One subsystem of Lreu_draft_2 (Lactobacillus_reuteri_MM41A_GEM), a genome-scale metabolic model of Limosilactobacillus reuteri: 3 reactions and 6 genes.
The model file names no subsystems; reactions are grouped by the subsystem or pathway that their identifiers have in BiGG, VMH, KEGG or MetaCyc, so a group may be only a fragment of its pathway.

- ATP + Deoxycytidine <-> ADP + DCMP + H+ in the cytosol. Deoxycytidine kinase (EC 2.7.1.145, 2.7.1.213, 2.7.1.74), encoded by MBLCLPDI_01350.
- ATP + Deoxyinosine -> ADP + DIMP in the cytosol. Deoxyinosine kinase, encoded by MBLCLPDI_01655 or MBLCLPDI_01425.
- ATP + N2-Formyl-N1-(5-phospho-D-ribosyl)glycinamide + L-Glutamine + H2O -> ADP + 2-(Formamido)-N1-(5-phospho-D-ribosyl)acetamidine + L-Glutamate + 2 H+ + Phosphate in the cytosol. Phosphoribosylformylglycinamidine synthase (EC 6.3.5.3), encoded by MBLCLPDI_00145 and LLMG_RS04955_missing and MBLCLPDI_00146.

Subsystem: Nucleotides and nucleic acids